One subsystem of blankName (saracardoso/Metabolic_Models), a genome-scale metabolic model of Homo sapiens: 4034 reactions and 586 genes (part 10 of 21).

1498. MAR00419
   (9Z,12Z,15Z,18Z)-TTA [cytosol] + ATP [cytosol] + H2O [cytosol] => (9Z,12Z,15Z,18Z)-TTA [extracellular] + ADP [cytosol] + H+ [cytosol] + Pi [cytosol]
   Genes: ABCA1 Closed in the default model.

1499. MAR00368
   (9Z,12Z,15Z,18Z,21Z)-TPA [extracellular] => (9Z,12Z,15Z,18Z,21Z)-TPA [cytosol]
   Genes: SLC27A6 or FABP3 or SLC27A1 or CD36 or SLC27A3 or FABP2 or FABP1 or FABP7 or FABP5 or SLC27A4 or FABP6 or FABP4 or FABP12 or FABP9

1500. MAR00371
   (9Z,12Z,15Z,18Z,21Z)-TPA [cytosol] + ATP [cytosol] + H2O [cytosol] => (9Z,12Z,15Z,18Z,21Z)-TPA [extracellular] + ADP [cytosol] + H+ [cytosol] + Pi [cytosol]
   Genes: ABCA1 Closed in the default model.

1501. MAR00388
   10,13,16,19-docosatetraenoic acid [extracellular] => 10,13,16,19-docosatetraenoic acid [cytosol]
   Genes: SLC27A6 or FABP3 or SLC27A1 or CD36 or SLC27A3 or FABP2 or FABP1 or FABP7 or FABP5 or SLC27A4 or FABP6 or FABP4 or FABP12 or FABP9

1502. MAR00391
   10,13,16,19-docosatetraenoic acid [cytosol] + ATP [cytosol] + H2O [cytosol] => 10,13,16,19-docosatetraenoic acid [extracellular] + ADP [cytosol] + H+ [cytosol] + Pi [cytosol]
   Genes: ABCA1 Closed in the default model.

1503. MAR00436
   10,13,16-docosatriynoic acid [extracellular] => 10,13,16-docosatriynoic acid [cytosol]
   Genes: SLC27A6 or FABP3 or SLC27A1 or CD36 or SLC27A3 or FABP2 or FABP1 or FABP7 or FABP5 or SLC27A4 or FABP6 or FABP4 or FABP12 or FABP9 Closed in the default model.

1504. MAR00439
   10,13,16-docosatriynoic acid [cytosol] + ATP [cytosol] + H2O [cytosol] => 10,13,16-docosatriynoic acid [extracellular] + ADP [cytosol] + H+ [cytosol] + Pi [cytosol]
   Genes: ABCA1

1505. MAR00392
   12,15,18,21-tetracosatetraenoic acid [extracellular] => 12,15,18,21-tetracosatetraenoic acid [cytosol]
   Genes: SLC27A6 or FABP3 or SLC27A1 or CD36 or SLC27A3 or FABP2 or FABP1 or FABP7 or FABP5 or SLC27A4 or FABP6 or FABP4 or FABP12 or FABP9 Closed in the default model.

1506. MAR00395
   12,15,18,21-tetracosatetraenoic acid [cytosol] + ATP [cytosol] + H2O [cytosol] => 12,15,18,21-tetracosatetraenoic acid [extracellular] + ADP [cytosol] + H+ [cytosol] + Pi [cytosol]
   Genes: ABCA1

1507. MAR00384
   13,16,19-docosatrienoic acid [extracellular] => 13,16,19-docosatrienoic acid [cytosol]
   Genes: SLC27A6 or FABP3 or SLC27A1 or CD36 or SLC27A3 or FABP2 or FABP1 or FABP7 or FABP5 or SLC27A4 or FABP6 or FABP4 or FABP12 or FABP9 Closed in the default model.

1508. MAR00387
   13,16,19-docosatrienoic acid [cytosol] + ATP [cytosol] + H2O [cytosol] => 13,16,19-docosatrienoic acid [extracellular] + ADP [cytosol] + H+ [cytosol] + Pi [cytosol]
   Genes: ABCA1

1509. MAR00232
   7-palmitoleic acid [extracellular] => 7-palmitoleic acid [cytosol]
   Genes: SLC27A6 or FABP3 or SLC27A1 or CD36 or SLC27A3 or FABP2 or FABP1 or FABP7 or FABP5 or SLC27A4 or FABP6 or FABP4 or FABP12 or FABP9 Closed in the default model.

1510. MAR00235
   7-palmitoleic acid [cytosol] + ATP [cytosol] + H2O [cytosol] => 7-palmitoleic acid [extracellular] + ADP [cytosol] + H+ [cytosol] + Pi [cytosol]
   Genes: ABCA1 Closed in the default model.

1511. MAR00300
   8,11-eicosadienoic acid [extracellular] => 8,11-eicosadienoic acid [cytosol]
   Genes: SLC27A6 or FABP3 or SLC27A1 or CD36 or SLC27A3 or FABP2 or FABP1 or FABP7 or FABP5 or SLC27A4 or FABP6 or FABP4 or FABP12 or FABP9 Closed in the default model.

1512. MAR00303
   8,11-eicosadienoic acid [cytosol] + ATP [cytosol] + H2O [cytosol] => 8,11-eicosadienoic acid [extracellular] + ADP [cytosol] + H+ [cytosol] + Pi [cytosol]
   Genes: ABCA1 Closed in the default model.

1513. MAR00296
   9-eicosenoic acid [extracellular] => 9-eicosenoic acid [cytosol]
   Genes: SLC27A6 or FABP3 or SLC27A1 or CD36 or SLC27A3 or FABP2 or FABP1 or FABP7 or FABP5 or SLC27A4 or FABP6 or FABP4 or FABP12 or FABP9

1514. MAR00299
   9-eicosenoic acid [cytosol] + ATP [cytosol] + H2O [cytosol] => 9-eicosenoic acid [extracellular] + ADP [cytosol] + H+ [cytosol] + Pi [cytosol]
   Genes: ABCA1 Closed in the default model.

1515. MAR00244
   9-heptadecylenic acid [extracellular] => 9-heptadecylenic acid [cytosol]
   Genes: SLC27A6 or FABP3 or SLC27A1 or CD36 or SLC27A3 or FABP2 or FABP1 or FABP7 or FABP5 or SLC27A4 or FABP6 or FABP4 or FABP12 or FABP9 Closed in the default model.

1516. MAR00247
   9-heptadecylenic acid [cytosol] + ATP [cytosol] + H2O [cytosol] => 9-heptadecylenic acid [extracellular] + ADP [cytosol] + H+ [cytosol] + Pi [cytosol]
   Genes: ABCA1 Closed in the default model.

1517. MAR00412
   adrenic acid [extracellular] => adrenic acid [cytosol]
   Genes: SLC27A6 or FABP3 or SLC27A1 or CD36 or SLC27A3 or FABP2 or FABP1 or FABP7 or FABP5 or SLC27A4 or FABP6 or FABP4 or FABP12 or FABP9

1518. MAR00415
   adrenic acid [cytosol] + ATP [cytosol] + H2O [cytosol] => ADP [cytosol] + adrenic acid [extracellular] + H+ [cytosol] + Pi [cytosol]
   Genes: ABCA1 Closed in the default model.

1519. MAR08944, EC 6.2.1.-
   adrenic acid [extracellular] + Na+ [extracellular] => adrenic acid [cytosol] + Na+ [cytosol]
   Genes: SLC27A6 or SLC27A1 or SLC27A3 or SLC27A4 Closed in the default model.

1520. MAR00312
   behenic acid [extracellular] => behenic acid [cytosol]
   Genes: SLC27A6 or FABP3 or SLC27A1 or CD36 or SLC27A3 or FABP2 or FABP1 or FABP7 or FABP5 or SLC27A4 or FABP6 or FABP4 or FABP12 or FABP9

1521. MAR00317
   ATP [cytosol] + behenic acid [cytosol] + H2O [cytosol] => ADP [cytosol] + behenic acid [extracellular] + H+ [cytosol] + Pi [cytosol]
   Genes: ABCA1 Closed in the default model.

1522. MAR00340
   cerotic acid [extracellular] => cerotic acid [cytosol]
   Genes: SLC27A6 or FABP3 or SLC27A1 or CD36 or SLC27A3 or FABP2 or FABP1 or FABP7 or FABP5 or SLC27A4 or FABP6 or FABP4 or FABP12 or FABP9 Closed in the default model.

1523. MAR00343
   ATP [cytosol] + cerotic acid [cytosol] + H2O [cytosol] => ADP [cytosol] + cerotic acid [extracellular] + H+ [cytosol] + Pi [cytosol]
   Genes: ABCA1

1524. MAR00322
   cis-cetoleic acid [extracellular] => cis-cetoleic acid [cytosol]
   Genes: SLC27A6 or FABP3 or SLC27A1 or CD36 or SLC27A3 or FABP2 or FABP1 or FABP7 or FABP5 or SLC27A4 or FABP6 or FABP4 or FABP12 or FABP9 Closed in the default model.

1525. MAR00325
   ATP [cytosol] + cis-cetoleic acid [cytosol] + H2O [cytosol] => ADP [cytosol] + cis-cetoleic acid [extracellular] + H+ [cytosol] + Pi [cytosol]
   Genes: ABCA1

1526. MAR00318
   cis-erucic acid [extracellular] => cis-erucic acid [cytosol]
   Genes: SLC27A6 or FABP3 or SLC27A1 or CD36 or SLC27A3 or FABP2 or FABP1 or FABP7 or FABP5 or SLC27A4 or FABP6 or FABP4 or FABP12 or FABP9

1527. MAR00321
   ATP [cytosol] + cis-erucic acid [cytosol] + H2O [cytosol] => ADP [cytosol] + cis-erucic acid [extracellular] + H+ [cytosol] + Pi [cytosol]
   Genes: ABCA1 Closed in the default model.

1528. MAR00292
   cis-gondoic acid [extracellular] => cis-gondoic acid [cytosol]
   Genes: SLC27A6 or FABP3 or SLC27A1 or CD36 or SLC27A3 or FABP2 or FABP1 or FABP7 or FABP5 or SLC27A4 or FABP6 or FABP4 or FABP12 or FABP9

1529. MAR00295
   ATP [cytosol] + cis-gondoic acid [cytosol] + H2O [cytosol] => ADP [cytosol] + cis-gondoic acid [extracellular] + H+ [cytosol] + Pi [cytosol]
   Genes: ABCA1 Closed in the default model.

1530. Transport of 11-Cis-Eicosenoate, Active
   ATP [cytosol] + cis-gondoic acid [extracellular] + H2O [cytosol] => ADP [cytosol] + cis-gondoic acid [cytosol] + H+ [cytosol] + Pi [cytosol]
   Genes: SLC27A5 or SLC27A6 or SLC27A1 or SLC27A2 or SLC27A3 or SLC27A4
   Evidence: PMID 16868315, 17901542, 16357361, 17495600 Closed in the default model.

1531. MAR00258
   cis-vaccenic acid [extracellular] => cis-vaccenic acid [cytosol]
   Genes: SLC27A6 or FABP3 or SLC27A1 or CD36 or SLC27A3 or FABP2 or FABP1 or FABP7 or FABP5 or SLC27A4 or FABP6 or FABP4 or FABP12 or FABP9 Closed in the default model.

1532. MAR00261
   ATP [cytosol] + cis-vaccenic acid [cytosol] + H2O [cytosol] => ADP [cytosol] + cis-vaccenic acid [extracellular] + H+ [cytosol] + Pi [cytosol]
   Genes: ABCA1

1533. MAR00376
   DHA [extracellular] => DHA [cytosol]
   Genes: SLC27A6 or FABP3 or SLC27A1 or CD36 or SLC27A3 or FABP2 or FABP1 or FABP7 or FABP5 or SLC27A4 or FABP6 or FABP4 or FABP12 or FABP9 Closed in the default model.

1534. MAR00379
   ATP [cytosol] + DHA [cytosol] + H2O [cytosol] => ADP [cytosol] + DHA [extracellular] + H+ [cytosol] + Pi [cytosol]
   Genes: ABCA1

1535. MAR08945, EC 6.2.1.-
   DHA [extracellular] + Na+ [extracellular] => DHA [cytosol] + Na+ [cytosol]
   Genes: SLC27A6 or SLC27A1 or SLC27A3 or SLC27A4 Closed in the default model.

1536. MAR00364
   DPA [extracellular] => DPA [cytosol]
   Genes: SLC27A6 or FABP3 or SLC27A1 or CD36 or SLC27A3 or FABP2 or FABP1 or FABP7 or FABP5 or SLC27A4 or FABP6 or FABP4 or FABP12 or FABP9

1537. MAR00367
   ATP [cytosol] + DPA [cytosol] + H2O [cytosol] => ADP [cytosol] + DPA [extracellular] + H+ [cytosol] + Pi [cytosol]
   Genes: ABCA1 Closed in the default model.

1538. MAR00282
   eicosanoate [extracellular] => eicosanoate [cytosol]
   Genes: SLC27A6 or FABP3 or SLC27A1 or CD36 or SLC27A3 or FABP2 or FABP1 or FABP7 or FABP5 or SLC27A4 or FABP6 or FABP4 or FABP12 or FABP9 Closed in the default model.

1539. MAR00287
   ATP [cytosol] + eicosanoate [cytosol] + H2O [cytosol] => ADP [cytosol] + eicosanoate [extracellular] + H+ [cytosol] + Pi [cytosol]
   Genes: ABCA1 Closed in the default model.

1540. MAR08942, EC 6.2.1.-
   eicosanoate [extracellular] + Na+ [extracellular] => eicosanoate [cytosol] + Na+ [cytosol]
   Genes: SLC27A6 or SLC27A1 or SLC27A3 or SLC27A4 Closed in the default model.

1541. Uptake of Arachidate
   ATP [cytosol] + CoA [cytosol] + eicosanoate [extracellular] => AMP [cytosol] + eicosanoyl-CoA [cytosol] + PPi [cytosol]
   Evidence: PMID 10518211, 20086080, 12856180, 26635907

1542. Fatty Acid Intracellular Transport
   eicosanoyl-CoA [cytosol] => eicosanoyl-CoA [peroxisome] Closed in the default model.

1543. MAR00266
   elaidate [extracellular] => elaidate [cytosol]
   Genes: SLC27A6 or FABP3 or SLC27A1 or CD36 or SLC27A3 or FABP2 or FABP1 or FABP7 or FABP5 or SLC27A4 or FABP6 or FABP4 or FABP12 or FABP9
   Evidence: PMID 12856180, 12883891, 11023036, 1554704, 18021224, 4553030, 793184, 8725559, 8781017, 12739169 Closed in the default model.

1544. MAR00269
   ATP [cytosol] + elaidate [cytosol] + H2O [cytosol] => ADP [cytosol] + elaidate [extracellular] + H+ [cytosol] + Pi [cytosol]
   Genes: ABCA1
   Evidence: PMID 16858612

1545. MAR00360
   EPA [extracellular] => EPA [cytosol]
   Genes: SLC27A6 or FABP3 or SLC27A1 or CD36 or SLC27A3 or FABP2 or FABP1 or FABP7 or FABP5 or SLC27A4 or FABP6 or FABP4 or FABP12 or FABP9

1546. MAR00363
   ATP [cytosol] + EPA [cytosol] + H2O [cytosol] => ADP [cytosol] + EPA [extracellular] + H+ [cytosol] + Pi [cytosol]
   Genes: ABCA1 Closed in the default model.

1547. MAR02575
   EPA [cytosol] <=> EPA [peroxisome]

1548. MAR02564
   EPA [cytosol] <=> EPA [nucleus]

1549. MAR02585, EC 1.14.99.1
   EPA + H+ + NADPH + O2 => (18R)-HEPE + H2O + NADP+  (cytosol)
   Genes: PTGS2 or PTGS1

1550. Transport (ATP-Dependent) into Extracellular Space, EC 3.6.3.44
   (18R)-HEPE [cytosol] + ATP [cytosol] + H2O [cytosol] => ADP [cytosol] + H+ [cytosol] + Pi [cytosol] + (18R)-HEPE [extracellular]
   Genes: ABCC1 or ABCC4
   Evidence: PMID 18353444, 23945567

1551. MAR02569
   EPA [cytosol] <=> EPA [endoplasmic reticulum]

1552. MAR00308
   henicosanoic acid [extracellular] => henicosanoic acid [cytosol]
   Genes: SLC27A6 or FABP3 or SLC27A1 or CD36 or SLC27A3 or FABP2 or FABP1 or FABP7 or FABP5 or SLC27A4 or FABP6 or FABP4 or FABP12 or FABP9

1553. MAR00311
   ATP [cytosol] + H2O [cytosol] + henicosanoic acid [cytosol] => ADP [cytosol] + H+ [cytosol] + henicosanoic acid [extracellular] + Pi [cytosol]
   Genes: ABCA1 Closed in the default model.

1554. MAR00187
   lauric acid [extracellular] => lauric acid [cytosol]
   Genes: SLC27A6 or FABP3 or SLC27A1 or CD36 or SLC27A3 or FABP2 or FABP1 or FABP7 or FABP5 or SLC27A4 or FABP6 or FABP4 or FABP12 or FABP9
   Evidence: PMID 12856180, 12883891, 11023036, 1554704, 18021224, 4553030, 793184, 8725559, 8781017, 12739169 Closed in the default model.

1555. MAR00190
   ATP [cytosol] + H2O [cytosol] + lauric acid [cytosol] => ADP [cytosol] + H+ [cytosol] + lauric acid [extracellular] + Pi [cytosol]
   Genes: CA12 or CA2 or CA9 or CA14 or CA6 or CA1 or NAE1 or CA3 or ABCA1 or AP1G1 or CA4 or CA7 or CA5B or CA5A or CA8 or CA13
   Evidence: PMID 16858612

1556. MAR00330
   lignocerate [extracellular] => lignocerate [cytosol]
   Genes: SLC27A6 or FABP3 or SLC27A1 or CD36 or SLC27A3 or FABP2 or FABP1 or FABP7 or FABP5 or SLC27A4 or FABP6 or FABP4 or FABP12 or FABP9
   Evidence: PMID 12856180, 12883891, 11023036, 1554704, 18021224, 4553030, 793184, 8725559, 8781017, 12739169 Closed in the default model.

1557. MAR00335
   ATP [cytosol] + H2O [cytosol] + lignocerate [cytosol] => ADP [cytosol] + H+ [cytosol] + lignocerate [extracellular] + Pi [cytosol]
   Genes: ABCA1
   Evidence: PMID 16858612 Closed in the default model.

1558. MAR08946, EC 6.2.1.-
   lignocerate [extracellular] + Na+ [extracellular] => lignocerate [cytosol] + Na+ [cytosol]
   Genes: SLC27A6 or SLC27A1 or SLC27A3 or SLC27A4 Closed in the default model.

1559. Lignocerate Transport by FATP
   ATP [cytosol] + CoA [cytosol] + lignocerate [extracellular] => AMP [cytosol] + PPi [cytosol] + tetracosanoyl-CoA [cytosol]
   Genes: SLC27A1 or SLC27A2

1560. MAR03019
   tetracosanoyl-CoA [cytosol] => tetracosanoyl-CoA [peroxisome]
   Genes: ABCD1 Closed in the default model.

1561. Transport of Lignocericyl Coenzyme A from Cytosol to Peroxisome.
   ATP [cytosol] + H2O [cytosol] + tetracosanoyl-CoA [cytosol] => ADP [cytosol] + H+ [cytosol] + Pi [cytosol] + tetracosanoyl-CoA [peroxisome]
   Genes: ABCD1 and ABCD2
   Evidence: PMID 17039367, 11248239, 18854420 Closed in the default model.

1562. MAR00396
   linoleate [extracellular] => linoleate [cytosol]
   Genes: SLC27A6 or FABP3 or SLC27A1 or CD36 or SLC27A3 or FABP2 or FABP1 or FABP7 or FABP5 or SLC27A4 or FABP6 or FABP4 or FABP12 or FABP9
   Evidence: PMID 12883891, 12856180, 11023036, 1554704, 18021224, 4553030, 793184, 8725559, 8781017, 12739169 Closed in the default model.

1563. MAR00399
   ATP [cytosol] + H2O [cytosol] + linoleate [cytosol] => ADP [cytosol] + H+ [cytosol] + linoleate [extracellular] + Pi [cytosol]
   Genes: ABCA1
   Evidence: PMID 16858612

1564. Uptake of Linoleic Acid
   ATP [cytosol] + CoA [cytosol] + linoleate [extracellular] => AMP [cytosol] + linoleoyl-CoA [cytosol] + PPi [cytosol]
   Genes: SLC27A4
   Evidence: PMID 10518211, 20086080, 12856180, 26635907 Closed in the default model.

1565. MAR03013
   ATP [cytosol] + H2O [cytosol] + linoleoyl-CoA [cytosol] => ADP [cytosol] + H+ [cytosol] + linoleoyl-CoA [peroxisome] + Pi [cytosol]
   Genes: IDH3G or PDZD4 or ABCD1 or SLC6A8 or PNCK or DUSP9 or SSR4 or SRPK3 or BCAP31 or PLXNB3 or L1CAM
   Evidence: PMID 18619829

1566. Transport Reaction, EC 2.3.1.15
   linoleoyl-CoA [cytosol] => linoleoyl-CoA [endoplasmic reticulum]
   Evidence: PMID 17466261 Closed in the default model.

1567. MAR00236
   margaric acid [extracellular] => margaric acid [cytosol]
   Genes: SLC27A6 or FABP3 or SLC27A1 or CD36 or SLC27A3 or FABP2 or FABP1 or FABP7 or FABP5 or SLC27A4 or FABP6 or FABP4 or FABP12 or FABP9

1568. MAR00239
   ATP [cytosol] + H2O [cytosol] + margaric acid [cytosol] => ADP [cytosol] + H+ [cytosol] + margaric acid [extracellular] + Pi [cytosol]
   Genes: ABCA1 Closed in the default model.

1569. MAR00304
   mead acid [extracellular] => mead acid [cytosol]
   Genes: SLC27A6 or FABP3 or SLC27A1 or CD36 or SLC27A3 or FABP2 or FABP1 or FABP7 or FABP5 or SLC27A4 or FABP6 or FABP4 or FABP12 or FABP9

1570. MAR00307
   ATP [cytosol] + H2O [cytosol] + mead acid [cytosol] => ADP [cytosol] + H+ [cytosol] + mead acid [extracellular] + Pi [cytosol]
   Genes: ABCA1 Closed in the default model.

1571. MAR00195
   myristic acid [extracellular] => myristic acid [cytosol]
   Genes: SLC27A6 or FABP3 or SLC27A1 or CD36 or SLC27A3 or FABP2 or FABP1 or FABP7 or FABP5 or SLC27A4 or FABP6 or FABP4 or FABP12 or FABP9
   Evidence: PMID 12856180, 12883891, 11023036, 1554704, 18021224, 4553030, 793184, 8725559, 8781017, 12739169 Closed in the default model.

1572. MAR00198
   ATP [cytosol] + H2O [cytosol] + myristic acid [cytosol] => ADP [cytosol] + H+ [cytosol] + myristic acid [extracellular] + Pi [cytosol]
   Genes: ABCA1
   Evidence: PMID 16858612 Closed in the default model.

1573. Uptake of Hexadecanoate
   ATP [cytosol] + CoA [cytosol] + myristic acid [extracellular] => AMP [cytosol] + myristoyl-CoA [cytosol] + PPi [cytosol]
   Evidence: PMID 10518211, 20086080, 12856180, 26635907

1574. MAR00017
   SMCFA-blood-pool => 0.125 butyrate + 0.125 decanoic acid + 0.125 heptylic acid + 0.125 hexanoic acid + 0.125 nonanoic acid + 0.125 octanoic acid + 0.125 undecylic acid + 0.125 valeric acid  (extracellular) Closed in the default model.

1575. MAR00179
   decanoic acid [extracellular] <=> decanoic acid [cytosol]
   Genes: SLC27A6 or FABP3 or SLC27A1 or CD36 or SLC27A3 or FABP2 or FABP1 or FABP7 or FABP5 or SLC27A4 or FABP6 or FABP4 or FABP12 or FABP9
   Evidence: PMID 12856180, 12883891, 11023036, 1554704, 18021224, 4553030, 793184, 8725559, 8781017, 12739169

1576. ATP-Binding Cassette (ABC) Tcdb:3.A.1.211.1, EC 1.3.1.27
   ATP [cytosol] + decanoic acid [cytosol] + H2O [cytosol] => ADP [cytosol] + decanoic acid [extracellular] + H+ [cytosol] + Pi [cytosol]
   Genes: ABCA1
   Evidence: PMID 16858612 Closed in the default model.

1577. MAR00170
   heptylic acid [extracellular] => heptylic acid [cytosol]
   Genes: SLC27A6 or FABP3 or SLC27A1 or CD36 or SLC27A3 or FABP2 or FABP1 or FABP7 or FABP5 or SLC27A4 or FABP6 or FABP4 or FABP12 or FABP9 Closed in the default model.

1578. MAR00167
   hexanoic acid [extracellular] <=> hexanoic acid [cytosol]
   Genes: SLC27A6 or FABP3 or SLC27A1 or CD36 or SLC27A3 or FABP2 or FABP1 or FABP7 or FABP5 or SLC27A4 or FABP6 or FABP4 or FABP12 or FABP9

1579. MAR00176
   nonanoic acid [extracellular] <=> nonanoic acid [cytosol]
   Genes: SLC27A6 or FABP3 or SLC27A1 or CD36 or SLC27A3 or FABP2 or FABP1 or FABP7 or FABP5 or SLC27A4 or FABP6 or FABP4 or FABP12 or FABP9

1580. MAR00173
   octanoic acid [extracellular] <=> octanoic acid [cytosol]
   Genes: SLC27A6 or FABP3 or SLC27A1 or CD36 or SLC27A3 or FABP2 or FABP1 or FABP7 or FABP5 or SLC27A4 or FABP6 or FABP4 or FABP12 or FABP9

1581. MAR00183
   undecylic acid [extracellular] => undecylic acid [cytosol]
   Genes: SLC27A6 or FABP3 or SLC27A1 or CD36 or SLC27A3 or FABP2 or FABP1 or FABP7 or FABP5 or SLC27A4 or FABP6 or FABP4 or FABP12 or FABP9 Closed in the default model.

1582. MAR00164
   valeric acid [extracellular] <=> valeric acid [cytosol]
   Genes: SLC27A6 or FABP3 or SLC27A1 or CD36 or SLC27A3 or FABP2 or FABP1 or FABP7 or FABP5 or SLC27A4 or FABP6 or FABP4 or FABP12 or FABP9

1583. MAR00440
   phytanic acid [extracellular] => phytanic acid [cytosol]

1584. MAR03478
   phytanic acid [cytosol] => phytanic acid [peroxisome]

1585. MAR00470
   ATP [cytosol] + bile-PC pool [cytosol] + H2O [cytosol] => ADP [cytosol] + bile-PC pool [extracellular] + H+ [cytosol] + Pi [cytosol]
   Genes: ABCB4
   Evidence: PMID 12663868, 16622704, 17404808 Closed in the default model.

1586. MAR00770
   glucosylceramide pool [cytosol] <=> glucosylceramide pool [extracellular]
   Genes: GLTP

1587. Endocytosis of Glucosylceramide
   ATP [Golgi apparatus] + glucosylceramide pool [extracellular] + H2O [Golgi apparatus] => ADP [Golgi apparatus] + glucosylceramide pool [Golgi apparatus] + H+ [Golgi apparatus] + Pi [Golgi apparatus] Closed in the default model.

1588. MAR08146
   glucosylceramide pool [cytosol] <=> glucosylceramide pool [Golgi apparatus]
   Genes: CERT1

1589. Vesicle Transport of Glucosylceramide from Golgi to Extracellular
   glucosylceramide pool [Golgi apparatus] => glucosylceramide pool [extracellular] Closed in the default model.

1590. Endocytosis of Glucosylceramide
   ATP [lysosome] + glucosylceramide pool [extracellular] + H2O [lysosome] => ADP [lysosome] + glucosylceramide pool [lysosome] + H+ [lysosome] + Pi [lysosome] Closed in the default model.

1591. MAR00769
   glucosylceramide pool [cytosol] <=> glucosylceramide pool [lysosome]

1592. MAR00782
   sphingosine-1-phosphate [cytosol] <=> sphingosine-1-phosphate [extracellular]

1593. MAR03858
   D-lactate [extracellular] + H+ [extracellular] => D-lactate [cytosol] + H+ [cytosol]
   Genes: SLC16A8 or SLC16A6 or SLC16A7 or SLC16A3 or SLC16A1 or SLC16A4 or SLC16A5

1594. MAR08513
   D-lactate [cytosol] + H+ [cytosol] => D-lactate [mitochondria] + H+ [mitochondria]
   Genes: SLC16A1 Closed in the default model.

1595. MAR03959
   O2- [cytosol] <=> O2- [extracellular]

1596. MAR03964
   ATP + H2O => ADP + H+ + Pi  (cytosol) Closed in the default model.

1597. MAR04062
   pyridoxal [cytosol] <=> pyridoxal [extracellular]
   Evidence: PMID 14977409, 4469603

1598. MAR04063
   pyridoxal-phosphate [cytosol] <=> pyridoxal-phosphate [extracellular]
   Evidence: PMID 14977409

1599. MAR04249
   xanthurenate [cytosol] <=> xanthurenate [extracellular]
   Evidence: PMID 18124509, 6027578

1600. MAR04432
   methylimidazoleacetic acid [cytosol] <=> methylimidazoleacetic acid [extracellular]

1601. MAR04847
   adenine [cytosol] <=> adenine [extracellular]
   Genes: SLC29A2
   Evidence: PMID 12838422, 168203, 3728675, 8438778, 12006583, 14747464, 16595656, 17187757, 17279066, 6778226, 7479738, 7419607, 1260500

1602. MAR04848
   hypoxanthine [cytosol] <=> hypoxanthine [extracellular]
   Genes: SLC29A2
   Evidence: PMID 12838422, 168203, 3728675, 8438778, 12006583, 14747464, 16595656, 17187757, 17279066, 6778226, 7479738, 7419607, 1260500

1603. MAR04873
   NH3 [cytosol] => NH3 [extracellular]
   Genes: RHAG
   Evidence: PMID 3888072 Closed in the default model.

1604. MAR04882
   uracil [cytosol] <=> uracil [extracellular]
   Genes: SLC29A2
   Evidence: PMID 12838422, 168203, 3728675, 8438778, 12006583, 14747464, 16595656, 17187757, 17279066, 6778226, 7479738, 7419607, 1260500

1605. MAR04885
   H2O [cytosol] <=> H2O [extracellular]
   Genes: AQP6 or SLC5A1 or AQP8 or AQP10 or AQP5 or AQP7 or AQP3 or AQP2 or AQP4 or AQP1 or AQP7B
   Evidence: PMID 3888072, 4684694

1606. MAR04896
   O2 [cytosol] <=> O2 [extracellular]

1607. MAR04910
   3 Na+ [extracellular] + Pi [extracellular] => 3 Na+ [cytosol] + Pi [cytosol]
   Genes: SLC17A2 or SLC17A3 or SLC17A1 or SLC34A1 or SLC17A4 or SLC34A2
   Evidence: PMID 12750889, 12759754, 12806205, 12811560 Closed in the default model.

1608. MAR04911
   3 Na+ [extracellular] + 2 Pi [extracellular] => 3 Na+ [cytosol] + 2 Pi [cytosol]
   Genes: SLC20A1 or SLC20A2

1609. MAR04912
   2 Na+ [extracellular] + Pi [extracellular] => 2 Na+ [cytosol] + Pi [cytosol]
   Genes: SLC20A1 or SLC20A2 or SLC34A3

1610. MAR04919
   CO2 [cytosol] <=> CO2 [extracellular]
   Evidence: PMID 3888072, 911815

1611. MAR04938
   3 Na+ [extracellular] + succinate [extracellular] => 3 Na+ [cytosol] + succinate [cytosol]
   Genes: SLC13A3
   Evidence: PMID 12739168, 12915942 Closed in the default model.

1612. MAR04939
   2 Na+ [extracellular] + succinate [extracellular] => 2 Na+ [cytosol] + succinate [cytosol]
   Genes: SLC13A2

1613. MAR04947
   UTP [cytosol] <=> UTP [extracellular]
   Evidence: PMID 179827, 9305892

1614. MAR04948
   acetaldehyde [cytosol] <=> acetaldehyde [extracellular]

1615. MAR04949
   urea [cytosol] <=> urea [extracellular]
   Genes: AQP9 or SLC14A2 or SLC14A1
   Evidence: PMID 10505683, 10747366, 11546670, 12571750, 12856182, 8514890, 9124577

1616. MAR04969
   nicotinamide [cytosol] <=> nicotinamide [extracellular]
   Evidence: PMID 17928533

1617. MAR04980
   thymine [cytosol] <=> thymine [extracellular]
   Genes: SLC29A2
   Evidence: PMID 12838422, 168203, 3728675, 8438778, 12006583, 14747464, 16595656, 17187757, 17279066, 6778226, 7479738, 7419607, 1260500

1618. MAR04985
   guanine [cytosol] => guanine [extracellular]
   Genes: SLC29A2
   Evidence: PMID 12838422, 168203, 3728675, 8438778, 12006583, 14747464, 16595656, 17187757, 17279066, 6778226, 7479738, 7419607, 1260500 Closed in the default model.

1619. MAR04990
   H2S [cytosol] <=> H2S [extracellular]

1620. MAR04993
   pyridoxine [cytosol] <=> pyridoxine [extracellular]
   Evidence: PMID 14977409

1621. MAR04994
   spermidine [cytosol] <=> spermidine [extracellular]
   Genes: SLC22A1
   Evidence: PMID 1526979

1622. MAR04996
   glucosamine [extracellular] => glucosamine [cytosol]
   Genes: SLC2A1 or SLC2A2 or SLC2A4
   Evidence: PMID 12750891

1623. MAR05000
   ethanol [cytosol] <=> ethanol [extracellular]

1624. MAR05002
   ribitol [cytosol] <=> ribitol [extracellular]
   Evidence: PMID 15234337

1625. MAR05005
   bilirubin [extracellular] + Na+ [extracellular] => bilirubin [cytosol] + Na+ [cytosol]
   Genes: CP
   Evidence: PMID 11023036, 1554704, 18021224, 4553030, 8725559 Closed in the default model.

1626. MAR05009
   NO [cytosol] <=> NO [extracellular]

1627. MAR05010
   pyridoxamine [cytosol] <=> pyridoxamine [extracellular]
   Evidence: PMID 14977409

1628. MAR05011
   methylglyoxal [cytosol] <=> methylglyoxal [extracellular]

1629. MAR05020
   D-3-amino-isobutanoate [cytosol] => D-3-amino-isobutanoate [extracellular]

1630. MAR05023
   NH4+ [cytosol] => NH4+ [extracellular]
   Genes: RHAG Closed in the default model.

1631. MAR05198
   albumin [cytosol] => albumin [extracellular]
   Evidence: PMID 15843442, 2396980, 3578517, 9160046 Closed in the default model.

1632. MAR05197
   albumin [extracellular] => albumin [lysosome]
   Evidence: PMID 15843442, 2396980, 3578517, 9160046 Closed in the default model.

1633. MAR05200
   antichymotrypsin [cytosol] => antichymotrypsin [extracellular] Closed in the default model.

1634. MAR05199
   antichymotrypsin [extracellular] => antichymotrypsin [lysosome] Closed in the default model.

1635. MAR05202
   antitrypsin [cytosol] => antitrypsin [extracellular]
   Evidence: PMID 12023832, 15843442, 2396980, 3578517, 7544533, 9160046 Closed in the default model.

1636. MAR05201
   antitrypsin [extracellular] => antitrypsin [lysosome]
   Evidence: PMID 12023832, 15843442, 2396980, 3578517, 7544533, 9160046 Closed in the default model.

1637. MAR05206
   apoA1 [cytosol] <=> apoA1 [extracellular]
   Evidence: PMID 15976321, 16680030

1638. MAR05204
   apoA1 [extracellular] => apoA1 [lysosome]
   Evidence: PMID 12006608 Closed in the default model.

1639. MAR05213
   fibrinogen [cytosol] => fibrinogen [extracellular]
   Evidence: PMID 10766195, 11460506, 18676163, 2695254 Closed in the default model.

1640. MAR05212
   fibrinogen [extracellular] => fibrinogen [lysosome]
   Evidence: PMID 10766195, 11460506, 18676163, 2695254 Closed in the default model.

1641. MAR05215
   haptoglobin [cytosol] => haptoglobin [extracellular] Closed in the default model.

1642. MAR05214
   haptoglobin [extracellular] => haptoglobin [lysosome] Closed in the default model.

1643. MAR05216
   plasminogen [cytosol] => plasminogen [extracellular] Closed in the default model.

1644. MAR05217
   plasminogen [extracellular] => plasminogen [lysosome] Closed in the default model.

1645. MAR05219
   prothrombin [cytosol] => prothrombin [extracellular] Closed in the default model.

1646. MAR05218
   prothrombin [extracellular] => prothrombin [lysosome] Closed in the default model.

1647. MAR05221
   MAM00186c [cytosol] => MAM00186s [extracellular] Closed in the default model.

1648. MAR05220
   MAM00186s [extracellular] => MAM00186l [lysosome] Closed in the default model.

1649. MAR05231
   LPL [cytosol] => LPL [extracellular] Closed in the default model.

1650. MAR05232
   HDL remnant [extracellular] => HDL remnant [lysosome] Closed in the default model.

1651. MAR05236
   HDL [endoplasmic reticulum] => HDL [extracellular]

1652. MAR05237
   LDL remnant [extracellular] => LDL remnant [lysosome]

1653. MAR05240
   LDL [endoplasmic reticulum] => LDL [extracellular] Closed in the default model.

1654. MAR05246
   chylomicron remnant [extracellular] => chylomicron remnant [lysosome]
   Genes: LDLR

1655. MAR05295, EC 3.6.3.9
   ATP [cytosol] + H2O [cytosol] + K+ [extracellular] + Na+ [cytosol] => ADP [cytosol] + H+ [cytosol] + K+ [cytosol] + Na+ [extracellular] + Pi [cytosol]
   Genes: (ATP1B4 and FXYD2 and ATP1A1) or (ATP1A2 and ATP1B2 and FXYD2) or (ATP1A2 and ATP1B3 and FXYD2) or (ATP1B4 and ATP1A3 and FXYD2) or (ATP1A3 and FXYD2 and ATP1B1) or (ATP1A3 and ATP1B2 and FXYD2) or (ATP1B3 and ATP1A3 and FXYD2) or (ATP1B4 and ATP1A4 and FXYD2) or (ATP1A4 and FXYD2 and ATP1B1) or (ATP1B2 and ATP1A4 and FXYD2) or (ATP1B3 and ATP1A4 and FXYD2) or (FXYD2 and ATP1B1 and ATP1A1) or (ATP1B2 and FXYD2 and ATP1A1) or (ATP1B3 and FXYD2 and ATP1A1) or (ATP1A2 and ATP1B4 and FXYD2) or (ATP1A2 and FXYD2 and ATP1B1)
   Evidence: PMID 2835623, 6258180 Closed in the default model.

1656. MAR05296
   methanol [cytosol] <=> methanol [extracellular]

1657. MAR05303
   ATP [cytosol] <=> ATP [extracellular]
   Evidence: PMID 10913128, 11147574, 11557556, 12269403, 14613890, 15210701, 15958381, 17124168, 179827, 18697206, 3031070, 3244197, 9305892

1658. MAR05413
   H+ [extracellular] + Pi [extracellular] => H+ [cytosol] + Pi [cytosol]
   Genes: SLC20A1 or SLC20A2

1659. MAR05429
   ATP [cytosol] + H2O [cytosol] + 2 K+ [extracellular] + 3 Na+ [cytosol] => ADP [cytosol] + H+ [cytosol] + 2 K+ [cytosol] + 3 Na+ [extracellular] + Pi [cytosol]
   Genes: (ATP1B4 and FXYD2 and ATP1A1) or (ATP1A2 and ATP1B2 and FXYD2) or (ATP1A2 and ATP1B3 and FXYD2) or (ATP1B4 and ATP1A3 and FXYD2) or (ATP1A3 and FXYD2 and ATP1B1) or (ATP1A3 and ATP1B2 and FXYD2) or (ATP1B3 and ATP1A3 and FXYD2) or (ATP1B4 and ATP1A4 and FXYD2) or (ATP1A4 and FXYD2 and ATP1B1) or (ATP1B2 and ATP1A4 and FXYD2) or (ATP1B3 and ATP1A4 and FXYD2) or (FXYD2 and ATP1B1 and ATP1A1) or (ATP1B2 and FXYD2 and ATP1A1) or (ATP1B3 and FXYD2 and ATP1A1) or (ATP1A2 and ATP1B4 and FXYD2) or (ATP1A2 and FXYD2 and ATP1B1) Closed in the default model.

1660. MAR05430
   H+ [cytosol] + Na+ [extracellular] => H+ [extracellular] + Na+ [cytosol]
   Genes: SLC9A3 or SLC9A1 or SLC9A2 or SLC9A5 or SLC9A4 or SLC9A9 Closed in the default model.

1661. MAR05433
   K+ [cytosol] => K+ [extracellular]
   Genes: (ABCC8 and KCNJ8) or (ABCC9 and KCNJ8) or (ABCC8 and KCNJ11) or (ABCC9 and KCNJ11) Closed in the default model.

1662. MAR05435
   2 Na+ [extracellular] + taurolithocholate [extracellular] => 2 Na+ [cytosol] + taurolithocholate [cytosol]
   Genes: SLC10A1 or SLC10A2
   Evidence: PMID 11076396, 11819755, 17404808, 6384004 Closed in the default model.

1663. MAR05436
   glycolithocholate [extracellular] + 2 Na+ [extracellular] => glycolithocholate [cytosol] + 2 Na+ [cytosol]
   Genes: SLC10A1 or SLC10A2
   Evidence: PMID 11076396, 11819755, 17404808, 6384004

1664. MAR05437
   2 Na+ [extracellular] + tauroursodeoxycholate [extracellular] => 2 Na+ [cytosol] + tauroursodeoxycholate [cytosol]
   Genes: SLC10A1 or SLC10A2
   Evidence: PMID 11076396, 11819755, 17404808, 6384004 Closed in the default model.

1665. MAR05438
   glycoursodeoxycholate [extracellular] + 2 Na+ [extracellular] => glycoursodeoxycholate [cytosol] + 2 Na+ [cytosol]
   Genes: SLC10A1 or SLC10A2
   Evidence: PMID 11076396, 11819755, 17404808, 6384004 Closed in the default model.

1666. MAR05440
   bilirubin [extracellular] => bilirubin [cytosol]
   Evidence: PMID 12883891, 12856180, 11023036, 1554704, 18021224, 4553030, 793184, 8725559, 8781017, 12739169 Closed in the default model.

1667. MAR05993
   citrate [extracellular] + H+ [extracellular] => citrate [cytosol] + H+ [cytosol] Closed in the default model.

1668. MAR05994
   citrate [extracellular] + Na+ [extracellular] => citrate [cytosol] + Na+ [cytosol]
   Genes: SLC13A2 or SLC13A5 Closed in the default model.

1669. MAR05995
   citrate [extracellular] + 2 Na+ [extracellular] => citrate [cytosol] + 2 Na+ [cytosol]
   Genes: SLC13A2 Closed in the default model.

1670. MAR05996
   citrate [extracellular] + 3 Na+ [extracellular] => citrate [cytosol] + 3 Na+ [cytosol]
   Genes: SLC7A6 or SLC13A3
   Evidence: PMID 12739168, 12915942 Closed in the default model.

1671. MAR05997
   citrate [extracellular] + 4 Na+ [extracellular] => citrate [cytosol] + 4 Na+ [cytosol]
   Genes: SLC13A5
   Evidence: PMID 12915942

1672. MAR06057
   Na+ [extracellular] + Pi [extracellular] => Na+ [cytosol] + Pi [cytosol]
   Genes: SLC17A1
   Evidence: PMID 12811560 Closed in the default model.

1673. MAR06247
   prostaglandin F2alpha [extracellular] => prostaglandin F2alpha [cytosol]
   Genes: SLC22A2 or SLC22A3 or SLCO2A1 or SLC22A1
   Evidence: PMID 12883891, 12856180, 11023036, 1554704, 18021224, 4553030, 793184, 8725559, 8781017, 12739169

1674. MAR06252
   20-hydroxy-arachidonate [cytosol] => 20-hydroxy-arachidonate [extracellular]
   Evidence: PMID 12883891, 12856180, 11023036, 1554704, 18021224, 4553030, 793184, 8725559, 8781017, 12739169 Closed in the default model.

1675. MAR06266
   prostaglandin D2 [extracellular] => prostaglandin D2 [cytosol]
   Genes: SLCO2A1
   Evidence: PMID 12883891, 12856180, 11023036, 1554704, 18021224, 4553030, 793184, 8725559, 8781017, 12739169

1676. MAR06406
   ATP [cytosol] + H2O [cytosol] + lipoic acid [extracellular] + 2 Na+ [extracellular] => ADP [cytosol] + H+ [cytosol] + lipoic acid [cytosol] + 2 Na+ [cytosol] + Pi [cytosol]
   Genes: SLC5A6
   Evidence: PMID 16415531 Closed in the default model.

1677. MAR06424
   alpha-tocotrienol [cytosol] <=> alpha-tocotrienol [extracellular]

1678. MAR06439
   gamma-tocotrienol [extracellular] => gamma-tocotrienol [cytosol] Closed in the default model.

1679. MAR06440
   gamma-tocotrienol [cytosol] => gamma-tocotrienol [endoplasmic reticulum] Closed in the default model.

1680. MAR06462
   gamma-tocopherol [cytosol] <=> gamma-tocopherol [extracellular]

1681. MAR06474
   alpha-tocopherol [cytosol] <=> alpha-tocopherol [extracellular]
   Genes: NPC1L1 and SCARB1

1682. MAR06512
   FAD [cytosol] <=> FAD [extracellular]
   Genes: MTREX or PHPT1 or MTMR1 or PLPP1 or TRNT1 or MTMR2 or SGPP1 or MTMR6 or PLPP2 or PLPP3 or SGPP2
   Evidence: PMID 14977409, 17466261

1683. MAR06516
   hydrogen-cyanide [cytosol] <=> hydrogen-cyanide [extracellular]

1684. MAR06628
   retinol [extracellular] => retinol [cytosol]
   Genes: (RBP1 and STRA6 and RBP4) or (RBP2 and STRA6 and RBP4)

1685. MAR06629
   retinol [cytosol] <=> retinol [endoplasmic reticulum]

1686. MAR07109
   benzo[a]pyrene [extracellular] => benzo[a]pyrene [cytosol] Closed in the default model.

1687. MAR07111
   naphthalene [extracellular] => naphthalene [cytosol] Closed in the default model.

1688. MAR07113
   aflatoxin B1 [extracellular] => aflatoxin B1 [cytosol] Closed in the default model.

1689. MAR07115
   trichloroethene [extracellular] => trichloroethene [cytosol] Closed in the default model.

1690. MAR07117
   bromobenzene [extracellular] => bromobenzene [cytosol] Closed in the default model.

1691. MAR07119
   7,12-dimethylbenz[a]anthracene [extracellular] => 7,12-dimethylbenz[a]anthracene [cytosol] Closed in the default model.

1692. MAR07121
   4-(n-nitrosomethylamino)-1-(3-pyridyl)-1-butanone [extracellular] => 4-(n-nitrosomethylamino)-1-(3-pyridyl)-1-butanone [cytosol]

1693. MAR07123
   1-nitronaphthalene [extracellular] => 1-nitronaphthalene [cytosol] Closed in the default model.

1694. MAR07125
   1,1-dichloroethylene [extracellular] => 1,1-dichloroethylene [cytosol] Closed in the default model.

1695. MAR07127
   1,2-dibromoethane [extracellular] => 1,2-dibromoethane [cytosol] Closed in the default model.

1696. MAR07223
   heparan sulfate proteoglycan [Golgi apparatus] => heparan sulfate proteoglycan [extracellular] Closed in the default model.

1697. MAR07224
   heparan sulfate proteoglycan [extracellular] => heparan sulfate proteoglycan [lysosome]

1698. MAR07253
   xylitol [cytosol] <=> xylitol [extracellular]

1699. MAR07372
   keratan sulfate I [Golgi apparatus] => keratan sulfate I [extracellular] Closed in the default model.

1700. MAR07374
   keratan sulfate I [extracellular] => keratan sulfate I [lysosome]

1701. MAR07453
   keratan sulfate II (core 2-linked) [Golgi apparatus] => keratan sulfate II (core 2-linked) [extracellular] Closed in the default model.

1702. MAR07454
   keratan sulfate II (core 2-linked) [extracellular] => keratan sulfate II (core 2-linked) [lysosome] Closed in the default model.

1703. MAR07482
   keratan sulfate II (core 4-linked) [Golgi apparatus] => keratan sulfate II (core 4-linked) [extracellular] Closed in the default model.

1704. MAR07483
   keratan sulfate II (core 4-linked) [extracellular] => keratan sulfate II (core 4-linked) [lysosome] Closed in the default model.

1705. MAR07499
   chondroitin sulfate A (GalNAc4S-GlcA) proteoglycan [Golgi apparatus] => chondroitin sulfate A (GalNAc4S-GlcA) proteoglycan [extracellular]
   Genes: SLC29A2 Closed in the default model.

1706. MAR07500
   chondroitin sulfate A (GalNAc4S-GlcA) proteoglycan [extracellular] => chondroitin sulfate A (GalNAc4S-GlcA) proteoglycan [lysosome]

1707. MAR07511
   chondroitin sulfate B - dermatan sulfate (IdoA2S-GalNAc4S) proteoglycan [Golgi apparatus] => chondroitin sulfate B - dermatan sulfate (IdoA2S-GalNAc4S) proteoglycan [extracellular] Closed in the default model.

Subsystem: Transport reactions